One subsystem of GCA_900200035.1 (dienerlab/2026_strain_course), a genome-scale metabolic model of an organism or community that the file does not name: 19 reactions and 5 genes.

1. Adenosine ribohydrolase, EC 3.2.2.1
   H2O + Adenosine → Adenine + D-Ribose  (cytosol)
   Genes: FZTC01000014_1_169 or FZTC01000019_1_178
   KEGG R01245; MetaNetX MNXR95459

2. Xanthosine ribohydrolase, EC 3.2.2.1
   H2O + Xanthosine ⇌ D-Ribose + XAN  (cytosol)
   Genes: FZTC01000014_1_169 or FZTC01000019_1_178
   KEGG R02143; MetaNetX MNXR105245

3. N-D-ribosylpurine ribohydrolase, EC 3.2.2.1
   H2O + Nebularine ⇌ D-Ribose + Purine  (cytosol)
   Genes: FZTC01000014_1_169 or FZTC01000019_1_178
   KEGG R02341; MetaNetX MNXR107451

4. N-D-ribosylpurine ribohydrolase, EC 3.2.2.1
   H2O + Nebularine ⇌ Purine + beta-D-Ribofuranose  (cytosol)
   Genes: FZTC01000014_1_169 or FZTC01000019_1_178

5. Adenosine ribohydrolase, EC 3.2.2.1
   H2O + Adenosine ⇌ Adenine + beta-D-Ribofuranose  (cytosol)
   Genes: FZTC01000014_1_169 or FZTC01000019_1_178

6. AMP:diphosphate phospho-D-ribosyltransferase, EC 2.4.2.7
   Adenine + PRPP → PPi + H+ + AMP  (cytosol)
   Genes: FZTC01000014_1_284 or FZTC01000015_1_27 or FZTC01000015_1_284
   KEGG R00190; MetaNetX MNXR95482

7. Guanosine ribohydrolase, EC 3.2.2.1
   H2O + Guanosine ⇌ Guanine + beta-D-Ribofuranose  (cytosol)
   Genes: FZTC01000014_1_169 or FZTC01000019_1_178

8. GMP:diphosphate 5-phospho-alpha-D-ribosyltransferase, EC 2.4.2.7
   PRPP + Guanine → PPi + H+ + GMP  (cytosol)
   Genes: FZTC01000014_1_284 or FZTC01000015_1_27 or FZTC01000015_1_284
   KEGG R01229; MetaNetX MNXR100409

9. Inosine ribohydrolase, EC 3.2.2.1
   H2O + Inosine ⇌ HYXN + beta-D-Ribofuranose  (cytosol)
   Genes: FZTC01000014_1_169 or FZTC01000019_1_178

10. IMP:diphosphate phospho-D-ribosyltransferase, EC 2.4.2.8
   PRPP + HYXN → PPi + H+ + IMP  (cytosol)
   Genes: FZTC01000014_1_284 or FZTC01000015_1_27
   KEGG R01132; MetaNetX MNXR100752

11. Xanthosine ribohydrolase, EC 3.2.2.1
   H2O + Xanthosine ⇌ XAN + beta-D-Ribofuranose  (cytosol)
   Genes: FZTC01000014_1_169 or FZTC01000019_1_178

12. XMP:pyrophosphate phosphoribosyltransferase, EC 2.4.2.8
   PRPP + XAN → PPi + H+ + XMP  (cytosol)
   Genes: FZTC01000014_1_284 or FZTC01000015_1_27
   KEGG R02142; MetaNetX MNXR105243

13. N-Ribosylnicotinamide ribohydrolase, EC 3.2.2.1
   H2O + N-Ribosylnicotinamide → H+ + D-Ribose + Nicotinamide  (cytosol)
   Genes: FZTC01000014_1_169 or FZTC01000019_1_178
   KEGG R01273; MetaNetX MNXR106899

14. Guanosine ribohydrolase, EC 3.2.2.1
   H2O + Guanosine → D-Ribose + Guanine  (cytosol)
   Genes: FZTC01000014_1_169 or FZTC01000019_1_178
   KEGG R01677; MetaNetX MNXR100392

15. Inosine ribohydrolase, EC 3.2.2.1
   H2O + Inosine → D-Ribose + HYXN  (cytosol)
   Genes: FZTC01000014_1_169 or FZTC01000019_1_178
   KEGG R01770; MetaNetX MNXR100844

16. 6-thioinosine 5'-monophosphate:diphosphate phospho-D-ribosyltransferase, EC 2.4.2.8
   PRPP + Mercaptopurine ⇌ PPi + 6-Thioinosine 5'-monophosphate  (cytosol)
   Genes: FZTC01000014_1_284 or FZTC01000015_1_27
   KEGG R08237; MetaNetX MNXR95099

17. 6-methylthiopurine 5'-monophosphate ribonucleotide:diphosphate phospho-D-ribosyltransferase, EC 2.4.2.8
   PRPP + 6-Methylmercaptopurine → PPi + 6-Methylthioinosine-5'-monophosphate  (cytosol)
   Genes: FZTC01000014_1_284 or FZTC01000015_1_27
   KEGG R08238; MetaNetX MNXR111796

18. 6-thioguanosine monophosphate:diphosphate phospho-D-ribosyltransferase, EC 2.4.2.8
   PRPP + Thioguanine ⇌ PPi + 6-Thioguanosine monophosphate  (cytosol)
   Genes: FZTC01000014_1_284 or FZTC01000015_1_27
   KEGG R08245; MetaNetX MNXR104799

19. N-ribosylnicotinamide ribohydrolase, EC 3.2.2.1
   H2O + N-Ribosylnicotinamide → H+ + Nicotinamide + beta-D-Ribofuranose  (cytosol)
   Genes: FZTC01000014_1_169 or FZTC01000019_1_178

Subsystem: guanine and guanosine salvage II